Pentose phosphate pathway in an organism or community that the file does not name
Subsystem of gapfilled_cpd00087_c0 (C-CoMP-STC/GEM-mit1002), a genome-scale metabolic model of an organism or community that the file does not name. It holds 22 reactions and 14 genes.
The model file names no subsystems; reactions are grouped by the subsystem or pathway that their identifiers have in BiGG, VMH, KEGG or MetaCyc, so a group may be only a fragment of its pathway.

1. ATP:D-ribose 5-phosphotransferase, EC 2.7.1.15
   ATP + D-Ribose => ADP + H+ + ribose-5-phosphate  (cytosol)
   Genes: 2885

2. D-ribose-5-phosphate aldose-ketose-isomerase, EC 5.3.1.6
   ribose-5-phosphate <=> D-Ribulose5-phosphate  (cytosol)
   Genes: 2889

3. D-Ribulose-5-phosphate 3-epimerase, EC 5.1.3.1
   D-Ribulose5-phosphate <=> D-Xylulose5-phosphate  (cytosol)
   Genes: 425

4. Sedoheptulose-7-phosphate:D-glyceraldehyde-3-phosphate glycolaldehyde transferase, EC 2.2.1.1
   Glyceraldehyde3-phosphate + Sedoheptulose7-phosphate <=> ribose-5-phosphate + D-Xylulose5-phosphate  (cytosol)
   Genes: 839

5. ATP:D-ribose-5-phosphate diphosphotransferase, EC 2.7.6.1
   ATP + ribose-5-phosphate <=> AMP + H+ + PRPP  (cytosol)
   Genes: 1447 or 1448

6. D-Ribose 1,5-phosphomutase, EC 5.4.2.2, 5.4.2.7
   Ribose 1-phosphate <=> ribose-5-phosphate  (cytosol)

7. D-ribose-5-phosphate aldose-ketose-isomerase, EC 5.3.1.6
   alpha-D-Ribose 5-phosphate <=> D-Ribulose5-phosphate  (cytosol)

8. D-arabino-hex-3-ulose-6-phosphate formaldehyde-lyase (D-ribulose-5-phosphate-forming), EC 4.1.2.43
   Formaldehyde + D-Ribulose5-phosphate <=> D-arabino-6-Phospho-hex-3-ulose  (cytosol)

9. D-arabino-hex-3-ulose-6-phosphate isomerase, EC 5.3.1.27
   D-arabino-6-Phospho-hex-3-ulose <=> 6-O-phosphonato-beta-D-fructofuranose  (cytosol)

10. TRANSALDOL-RXN, EC 2.2.1.2
   Glyceraldehyde3-phosphate + Sedoheptulose7-phosphate <=> D-Erythrose4-phosphate + 6-O-phosphonato-beta-D-fructofuranose  (cytosol)

11. sedoheptulose-7-phosphate:D-glyceraldehyde-3-phosphate glyceronetransferase, EC 2.2.1.2
   Glyceraldehyde3-phosphate + Sedoheptulose7-phosphate <=> D-fructose-6-phosphate + D-Erythrose4-phosphate  (cytosol)
   Genes: 2976

12. Deoxyribokinase, EC 2.7.1.15
   ADP + H+ + deoxyribose-5-phosphate <=> ATP + Thyminose  (cytosol)
   Genes: 2885

13. beta-D-Glucose-6-phosphate:NADP+ 1-oxoreductase, EC 1.1.1.49
   NADP + beta-D-Glucose 6-phosphate <=> NADPH + H+ + 6-phospho-D-glucono-1-5-lactone  (cytosol)

14. 6-Phospho-D-glucono-1,5-lactone lactonohydrolase, EC 3.1.1.31
   H2O + 6-phospho-D-glucono-1-5-lactone => H+ + 6-Phospho-D-gluconate  (cytosol)
   Genes: 2323

15. 6-Phospho-D-gluconate hydro-lyase(2-dehydro-3-deoxy-6-phospho-D-gluconate-forming), EC 4.2.1.12
   6-Phospho-D-gluconate => H2O + 2-Keto-3-deoxy-6-phosphogluconate  (cytosol)
   Genes: 2322

16. 2-dehydro-3-deoxy-D-gluconate-6-phosphate D-glyceraldehyde-3-phosphate-lyase, EC 4.1.2.-, 4.1.2.14
   2-Keto-3-deoxy-6-phosphogluconate <=> Pyruvate + Glyceraldehyde3-phosphate  (cytosol)
   Genes: 2320 or 2349

17. 6-Phospho-D-gluconate:NADP+ 2-oxidoreductase (decarboxylating), EC 1.1.1.351, 1.1.1.44
   NADP + 6-Phospho-D-gluconate => NADPH + CO2 + D-Ribulose5-phosphate  (cytosol)
   Genes: 2314

18. 6-Phospho-D-gluconate hydro-lyase(2-dehydro-3-deoxy-6-phospho-D-gluconate-forming), EC 4.2.1.12
   6-Phospho-D-gluconate => H2O + 2-Dehydro-3-deoxy-D-galactonate 6-phosphate  (cytosol)
   Genes: 2322

19. ATP:D-Gluconate 6-phosphotransferase, EC 2.7.1.12
   ATP + GLCN <=> ADP + H+ + 6-Phospho-D-gluconate  (cytosol)

20. D-gluconate hydro-lyase (2-dehydro-3-deoxy-D-gluconate-forming), EC 4.2.1.140, 4.2.1.39
   GLCN => H2O + 2-keto-3-deoxygluconate  (cytosol)

21. ATP:2-dehydro-3-deoxy-D-gluconate 6-phosphotransferase, EC 2.7.1.178, 2.7.1.45
   ATP + 2-keto-3-deoxygluconate => ADP + H+ + 2-Keto-3-deoxy-6-phosphogluconate  (cytosol)
   Genes: 3194 or 2350

22. ATP:D-ribose-5-phosphate diphosphotransferase, EC 2.7.6.1
   ATP + alpha-D-Ribose 5-phosphate => AMP + H+ + PRPP  (cytosol)

Genes: 2320, 2349, 2889, 2885, 2322, 3194, 2350, 425, 2323, 2976, 1447, 1448, 2314, 839